alpha-Linolenic acid metabolism in Shewanella oneidensis MR-1
Subsystem of Luo2022 - iLJ1162-genome-scale metabolic network Shewanella oneidensis MR-1 (matthew169169/aivc), a genome-scale metabolic model of Shewanella oneidensis MR-1. It holds 12 reactions and 2 genes.
The model file names no subsystems; reactions are grouped by the subsystem or pathway that their identifiers have in BiGG, VMH, KEGG or MetaCyc, so a group may be only a fragment of its pathway.

1. rxn07680, EC 1.1.1.211, 1.1.1.35
   NAD + 3-Hydroxy-OPC8-CoA → NADH + H+ + 3-Oxo-OPC8-CoA  (cytosol)
   Genes: G_SO_3088 [SO_3088]

2. R07890_c0 (reversible), EC 1.1.1.211, 1.1.1.35
   NADH + H+ + 3-Oxo-OPC8-CoA → NAD + 3-Hydroxy-OPC8-CoA  (cytosol)
   Genes: G_SO_3088 [SO_3088]

3. rxn07680, EC 1.1.1.211, 1.1.1.35
   NAD + 3-Hydroxy-OPC8-CoA → NADH + H+ + 3-Oxo-OPC8-CoA  (cytosol)
   Genes: G_SO_0021 [SO_0021]

4. R07890_c0 (reversible), EC 1.1.1.211, 1.1.1.35
   NADH + H+ + 3-Oxo-OPC8-CoA → NAD + 3-Hydroxy-OPC8-CoA  (cytosol)
   Genes: G_SO_0021 [SO_0021]

5. rxn07684, EC 1.1.1.211, 1.1.1.35
   NAD + 3-Hydroxy-OPC6-CoA → NADH + H+ + 3-Oxo-OPC6-CoA  (cytosol)
   Genes: G_SO_0021 [SO_0021]

6. R07894_c0 (reversible), EC 1.1.1.211, 1.1.1.35
   NADH + H+ + 3-Oxo-OPC6-CoA → NAD + 3-Hydroxy-OPC6-CoA  (cytosol)
   Genes: G_SO_0021 [SO_0021]

7. rxn07684, EC 1.1.1.211, 1.1.1.35
   NAD + 3-Hydroxy-OPC6-CoA → NADH + H+ + 3-Oxo-OPC6-CoA  (cytosol)
   Genes: G_SO_3088 [SO_3088]

8. R07894_c0 (reversible), EC 1.1.1.211, 1.1.1.35
   NADH + H+ + 3-Oxo-OPC6-CoA → NAD + 3-Hydroxy-OPC6-CoA  (cytosol)
   Genes: G_SO_3088 [SO_3088]

9. rxn07688, EC 1.1.1.211, 1.1.1.35
   NAD + 3-Hydroxy-OPC4-CoA → NADH + H+ + 3-Oxo-OPC4-CoA  (cytosol)
   Genes: G_SO_3088 [SO_3088]

10. R07898_c0 (reversible), EC 1.1.1.211, 1.1.1.35
   NADH + H+ + 3-Oxo-OPC4-CoA → NAD + 3-Hydroxy-OPC4-CoA  (cytosol)
   Genes: G_SO_3088 [SO_3088]

11. rxn07688, EC 1.1.1.211, 1.1.1.35
   NAD + 3-Hydroxy-OPC4-CoA → NADH + H+ + 3-Oxo-OPC4-CoA  (cytosol)
   Genes: G_SO_0021 [SO_0021]

12. R07898_c0 (reversible), EC 1.1.1.211, 1.1.1.35
   NADH + H+ + 3-Oxo-OPC4-CoA → NAD + 3-Hydroxy-OPC4-CoA  (cytosol)
   Genes: G_SO_0021 [SO_0021]